Vitamin B2 metabolism in Streptococcus thermophilus CNRZ1066
Subsystem of AGORA2 Streptococcus thermophilus CNRZ1066, a genome-scale metabolic model of Streptococcus thermophilus CNRZ1066, version 2.01. It holds 6 reactions and 10 genes.

1. Ferroxidase, EC 1.16.3.1
   4 Fe2+ + 4 H+ + O2 → 4 Fe3+ + 2 H2O  (cytosol)
   Genes: STR_RS03680

2. GTP diphosphokinase, EC 2.7.6.5
   ATP + GTP → AMP + Guanosine 3-diphosphate 5-triphosphate + H+  (cytosol)
   Genes: STR_RS00945 or (STR_RS06840 or H0506_RS06610 or WP_011226797.1)

3. 5-Nucleotidase (dTMP), EC 3.1.3.35, 3.1.3.5, 3.1.3.89
   H2O + NMN → phosphate + N-Ribosylnicotinamide  (cytosol)
   Genes: STR_RS04785 or H0506_RS04530 or STR_RS04780

4. Riboflavin Kinase, EC 2.7.1.26
   ATP + Riboflavin → ADP + FMN + H+  (cytosol)
   Genes: 299768.6.1005_19_17.peg

5. FMN Adenylyltransferase, EC 2.7.7.2
   ATP + FMN + H+ → FAD + Diphosphate  (cytosol)
   Genes: 299768.6.1005_19_17.peg

6. FMN reductase, EC 1.5.1.29
   FMN + H+ + NADH → Reduced FMN + NAD+  (cytosol)
   Genes: H0506_RS00480